Cardiolipin Biosynthesis CL(20:5(5Z,8Z,11Z,14Z,17Z)/16:1(9Z)/20:2(11Z,14Z)/18:2(9Z,12Z)) (SMP0689382)

Organism: Rattus norvegicus
Category: Metabolite Pathway / Metabolic

Description:
Cardiolipin (CL) is an important component of the inner mitochondrial membrane where it constitutes about 20% of the total lipid composition. It is essential for the optimal function of numerous enzymes that are involved in mitochondrial energy metabolism (Wikipedia). Cardiolipin biosynthesis occurs mainly in the mitochondria, but there also exists an alternative synthesis route for CDP-diacylglycerol that takes place in the endoplasmic reticulum. This second route may supplement this pathway. All membrane-localized enzymes are coloured dark green in the image. First, dihydroxyacetone phosphate (or glycerone phosphate) from glycolysis is used by the cytosolic enzyme glycerol-3-phosphate dehydrogenase [NAD(+)] to synthesize sn-glycerol 3-phosphate. Second, the mitochondrial outer membrane enzyme glycerol-3-phosphate acyltransferase esterifies an acyl-group to the sn-1 position of sn-glycerol 3-phosphate to form 1-acyl-sn-glycerol 3-phosphate (lysophosphatidic acid or LPA). Third, the enzyme 1-acyl-sn-glycerol-3-phosphate acyltransferase converts LPA into phosphatidic acid (PA or 1,2-diacyl-sn-glycerol 3-phosphate) by esterifying an acyl-group to the sn-2 position of the glycerol backbone. PA is then transferred to the inner mitochondrial membrane to continue cardiolipin synthesis. Fourth, magnesium-dependent phosphatidate cytidylyltransferase catalyzes the conversion of PA into CDP-diacylglycerol. Fifth, CDP-diacylglycerol--glycerol-3-phosphate 3-phosphatidyltransferase synthesizes phosphatidylglycerophosphate (PGP). Sixth, phosphatidylglycerophosphatase and protein-tyrosine phosphatase dephosphorylates PGP to form phosphatidylglycerol (PG). Last, cardiolipin synthase catalyzes the synthesis of cardiolipin by transferring a phosphatidyl group from a second CDP-diacylglycerol to PG. It requires a divalent metal cation cofactor.

References:
PMID 15057822, PMID 22673903, PMID 15489334, PMID 15632090